A KEGG organism pathway
Organism: Marilutibacter maris (Prokaryotes > Bacteria > other Gammaproteobacteria > Marilutibacter) (part 2 of 2)
Projected from a reference pathway through KEGG orthologs, so not all of it need apply to this organism.

Further reactions
- (S)-4-Amino-5-oxopentanoate <=> 5-Aminolevulinate. 5-Aminolevulinate <=> (S)-4-Amino-5-oxopentanoate (R02272, EC 5.4.3.8). Catalysed by glutamate-1-semialdehyde 2,1-aminomutase: C9I47_2751.
- 5-Aminolevulinate <=> Porphobilinogen. 2 5-Aminolevulinate <=> Porphobilinogen + 2 H2O (R00036, EC 4.2.1.24). Catalysed by porphobilinogen synthase: C9I47_0286.
- Porphobilinogen <=> Hydroxymethylbilane. 4 Porphobilinogen + H2O <=> Hydroxymethylbilane + 4 Ammonia (R00084, EC 2.5.1.61). Catalysed by hydroxymethylbilane synthase: C9I47_0436.
- Hydroxymethylbilane <=> Uroporphyrinogen III. Hydroxymethylbilane <=> Uroporphyrinogen III + H2O (R03165, EC 4.2.1.75). Catalysed by uroporphyrinogen-III synthase: C9I47_0168.
- Uroporphyrinogen III <=> Precorrin 2. 2 S-Adenosyl-L-methionine + Uroporphyrinogen III <=> 2 S-Adenosyl-L-homocysteine + Precorrin 2 (R03194, EC 2.1.1.107). Catalysed by uroporphyrin-III C-methyltransferase / precorrin-2 dehydrogenase / sirohydrochlorin ferrochelatase: C9I47_0854; uroporphyrin-III C-methyltransferase: C9I47_0167.
- Precorrin 2 <=> Sirohydrochlorin. Precorrin 2 + NAD+ <=> Sirohydrochlorin + NADH + H+ (R03947, EC 1.3.1.76). Catalysed by uroporphyrin-III C-methyltransferase / precorrin-2 dehydrogenase / sirohydrochlorin ferrochelatase: C9I47_0854.
- Isocitrate <=> Glyoxylate. Isocitrate <=> Succinate + Glyoxylate (R00479, EC 4.1.3.1). Catalysed by isocitrate/methylisocitrate lyase: C9I47_3098.
- Isocitrate <=> 2-Oxoglutarate. Isocitrate + NAD+ <=> 2-Oxoglutarate + CO2 + NADH + H+ (R00709, EC 1.1.1.41). Catalysed by isocitrate dehydrogenase (NAD+): C9I47_1214.
- 3-Phospho-D-glycerate <=> 3-Phosphonooxypyruvate. 3-Phospho-D-glycerate + NAD+ <=> 3-Phosphonooxypyruvate + NADH + H+ (R01513, EC 1.1.1.95). Catalysed by D-3-phosphoglycerate dehydrogenase / 2-oxoglutarate reductase: C9I47_2273.
- D-Fructose 6-phosphate <=> D-Fructose 1,6-bisphosphate. Diphosphate + D-Fructose 6-phosphate <=> Orthophosphate + D-Fructose 1,6-bisphosphate (R00764, EC 2.7.1.90). Catalysed by ATP-dependent phosphofructokinase / diphosphate-dependent phosphofructokinase: C9I47_2761.
- D-Ribose 5-phosphate <=> 5-Phospho-alpha-D-ribose 1-diphosphate. ATP + D-Ribose 5-phosphate <=> AMP + 5-Phospho-alpha-D-ribose 1-diphosphate (R01049, EC 2.7.6.1). Catalysed by ribose-phosphate pyrophosphokinase: C9I47_2359.
- Hydrogen sulfide + O-Acetyl-L-serine <=> Acetate + L-Cysteine. O-Acetyl-L-serine + Hydrogen sulfide <=> L-Cysteine + Acetate (R00897, EC 2.5.1.47). Catalysed by cysteine synthase: C9I47_0853.
- L-Serine <=> 5,10-Methylenetetrahydromethanopterin. L-Serine + 5,6,7,8-Tetrahydromethanopterin <=> 5,10-Methylenetetrahydromethanopterin + Glycine + H2O (R09099, EC 2.1.2.1). Catalysed by glycine hydroxymethyltransferase: C9I47_0743.
- 2-Phospho-D-glycerate <=> 3-Phospho-D-glycerate (R01518, EC 5.4.2.12). Catalysed by 2,3-bisphosphoglycerate-independent phosphoglycerate mutase: C9I47_3056.
- alpha-D-Glucose 6-phosphate <=> beta-D-Fructose 6-phosphate (R02740, EC 5.3.1.9). Catalysed by glucose-6-phosphate isomerase: C9I47_2006.
- Homogentisate <=> 4-Maleylacetoacetate. Homogentisate + Oxygen <=> 4-Maleylacetoacetate (R02519, EC 1.13.11.5). Catalysed by homogentisate 1,2-dioxygenase: C9I47_0635.
- 4-Maleylacetoacetate <=> 4-Fumarylacetoacetate (R03181, EC 5.2.1.2). Catalysed by maleylacetoacetate isomerase: C9I47_0682.
- 3-Fumarylpyruvate <=> Fumarate + Pyruvate. 3-Fumarylpyruvate + H2O <=> Fumarate + Pyruvate (R01085, EC 3.7.1.20). Catalysed by fumarylpyruvate hydrolase: C9I47_2641.
- 4-Hydroxybenzoate <=> 4-Hydroxybenzoyl-CoA. 4-Hydroxybenzoyl-CoA + H2O <=> 4-Hydroxybenzoate + CoA (R01301, EC 3.1.2.23). Catalysed by 4-hydroxybenzoyl-CoA thioesterase: C9I47_0598.
- S-(Hydroxymethyl)glutathione <=> S-Formylglutathione. S-(Hydroxymethyl)glutathione + NAD+ <=> S-Formylglutathione + NADH + H+ (R06983, EC 1.1.1.284). Catalysed by S-(hydroxymethyl)glutathione dehydrogenase / alcohol dehydrogenase: C9I47_3000.
- S-Formylglutathione <=> Formate. S-Formylglutathione + H2O <=> Formate + Glutathione (R00527, EC 3.1.2.12). Catalysed by S-formylglutathione hydrolase: C9I47_2999.
- L-Aspartate 4-semialdehyde <=> (2S,4S)-4-Hydroxy-2,3,4,5-tetrahydrodipicolinate. L-Aspartate 4-semialdehyde + Pyruvate <=> (2S,4S)-4-Hydroxy-2,3,4,5-tetrahydrodipicolinate + H2O (R10147, EC 4.3.3.7). Catalysed by 4-hydroxy-tetrahydrodipicolinate synthase: C9I47_2015.
- 3-Hydroxypimeloyl-CoA <=> 3-Oxopimeloyl-CoA. 3-Hydroxypimeloyl-CoA + NAD+ <=> 3-Oxopimeloyl-CoA + NADH + H+ (R05305, EC 1.1.1.35). Catalysed by 3-hydroxyacyl-CoA dehydrogenase / enoyl-CoA hydratase / 3-hydroxybutyryl-CoA epimerase: C9I47_1279; 3-hydroxyacyl-CoA dehydrogenase: C9I47_1627.
- 3-Oxopimeloyl-CoA <=> Glutaryl-CoA. 3-Oxopimeloyl-CoA + CoA <=> Glutaryl-CoA + Acetyl-CoA (R05586, EC 2.3.1.16). Catalysed by acetyl-CoA acyltransferase: C9I47_1628.
- Ammonia <=> L-Glutamine. ATP + L-Glutamate + Ammonia <=> ADP + Orthophosphate + L-Glutamine (R00253, EC 6.3.1.2). Catalysed by glutamine synthetase: C9I47_0153.
- Acrylic acid <=> Acrylamide. Acrylic acid + Ammonia <=> Acrylamide + H2O (R05551, EC 3.5.1.4). Catalysed by amidase: C9I47_2307.
- 3'-Phosphoadenylyl sulfate <=> Adenylyl sulfate. 3'-Phosphoadenylyl sulfate + H2O <=> Adenylyl sulfate + Orthophosphate (R00508, EC 3.1.3.7). Catalysed by 3'(2'), 5'-bisphosphate nucleotidase: C9I47_2477.
- Sulfite <=> Sulfate. Sulfite + Quinone + H2O <=> Sulfate + Hydroquinone (R11487, EC 1.8.5.6). Catalysed by sulfite dehydrogenase (quinone) subunit SoeA: C9I47_0441; sulfite dehydrogenase (quinone) subunit SoeB: C9I47_0440; sulfite dehydrogenase (quinone) subunit SoeC: C9I47_0439.
- O-Succinyl-L-homoserine + Hydrogen sulfide <=> L-Homocysteine + Succinate (R01288, EC 2.5.1.48). Catalysed by cystathionine gamma-synthase: C9I47_0788.
- Hydrogen sulfide <=> Polysulfide. n Hydrogen sulfide + n Quinone <=> Polysulfide + n Hydroquinone (R10152, EC 1.8.5.4). Catalysed by sulfide:quinone oxidoreductase: C9I47_2672.
- Thiosulfate <=> Sulfite. Thiosulfate + Cyanide ion <=> Sulfite + Thiocyanate (R01931, EC 2.8.1.1). Catalysed by thiosulfate/3-mercaptopyruvate sulfurtransferase: C9I47_1173.
- D-Glucose 1-phosphate <=> UDP-glucose. UTP + D-Glucose 1-phosphate <=> Diphosphate + UDP-glucose (R00289, EC 2.7.7.9). Catalysed by UTP--glucose-1-phosphate uridylyltransferase: C9I47_1631.
- UDP-glucose <=> UDP-glucuronate. UDP-glucose + H2O + 2 NAD+ <=> UDP-glucuronate + 2 NADH + 2 H+ (R00286, EC 1.1.1.22). Catalysed by UDPglucose 6-dehydrogenase: C9I47_1479.
- Ethanol <=> Acetaldehyde. Ethanol + NADP+ <=> Acetaldehyde + NADPH + H+ (R00746, EC 1.1.1.2). Catalysed by alcohol dehydrogenase (NADP+): C9I47_2894.
- Ethanol <=> Acetaldehyde. Ethanol + NAD+ <=> Acetaldehyde + NADH + H+ (R00754, EC 1.1.1.1). Catalysed by S-(hydroxymethyl)glutathione dehydrogenase / alcohol dehydrogenase: C9I47_3000.
- D-Fructose 1-phosphate <=> Glycerone phosphate. D-Fructose 1-phosphate <=> Glycerone phosphate + D-Glyceraldehyde (R02568, EC 4.1.2.13). Catalysed by fructose-bisphosphate aldolase, class I: C9I47_2652.
- beta-D-Glucose <=> beta-D-Glucose 6-phosphate. ATP + beta-D-Glucose <=> ADP + beta-D-Glucose 6-phosphate (R01600, EC 2.7.1.2). Catalysed by glucokinase: C9I47_0137, C9I47_1443, C9I47_1515, C9I47_3143.
- alpha-D-Glucose <=> alpha-D-Glucose 6-phosphate. ATP + alpha-D-Glucose <=> ADP + alpha-D-Glucose 6-phosphate (R01786, EC 2.7.1.2). Catalysed by glucokinase: C9I47_0137, C9I47_1443, C9I47_1515, C9I47_3143.
- D-Glucose 1-phosphate <=> alpha-D-Glucose 6-phosphate (R00959, EC 5.4.2.2). Catalysed by phosphomannomutase / phosphoglucomutase: C9I47_3076.
- Benzoyl phosphate <=> Benzoate. Benzoyl phosphate + H2O <=> Benzoate + Orthophosphate (R01421, EC 3.6.1.7). Catalysed by acylphosphatase: C9I47_2379.
- Pyridoxamine <=> Pyridoxal. Pyridoxamine + H2O + Oxygen <=> Pyridoxal + Ammonia + Hydrogen peroxide (R01710, EC 1.4.3.5). Catalysed by pyridoxamine 5'-phosphate oxidase: C9I47_0809.
- Pyridoxine <=> Pyridoxal. Pyridoxine + Oxygen <=> Pyridoxal + Hydrogen peroxide (R01711, EC 1.4.3.5). Catalysed by pyridoxamine 5'-phosphate oxidase: C9I47_0809.
- L-Homoserine <=> O-Phospho-L-homoserine. ATP + L-Homoserine <=> ADP + O-Phospho-L-homoserine (R01771, EC 2.7.1.39). Catalysed by homoserine kinase: C9I47_2776.
- O-Phospho-L-homoserine <=> L-Threonine. O-Phospho-L-homoserine + H2O <=> L-Threonine + Orthophosphate (R01466, EC 4.2.3.1). Catalysed by threonine synthase: C9I47_2777.
- L-Homoserine <=> L-Aspartate 4-semialdehyde. L-Homoserine + NAD+ <=> L-Aspartate 4-semialdehyde + NADH + H+ (R01773, EC 1.1.1.3). Catalysed by homoserine dehydrogenase: C9I47_0789; bifunctional aspartokinase / homoserine dehydrogenase 1: C9I47_2775.
- L-Homoserine <=> L-Aspartate 4-semialdehyde. L-Homoserine + NADP+ <=> L-Aspartate 4-semialdehyde + NADPH + H+ (R01775, EC 1.1.1.3). Catalysed by homoserine dehydrogenase: C9I47_0789; bifunctional aspartokinase / homoserine dehydrogenase 1: C9I47_2775.
- L-Homoserine <=> O-Succinyl-L-homoserine. Succinyl-CoA + L-Homoserine <=> CoA + O-Succinyl-L-homoserine (R01777, EC 2.3.1.46). Catalysed by homoserine O-acetyltransferase/O-succinyltransferase: C9I47_0787, C9I47_1408.
- N-Succinyl-LL-2,6-diaminoheptanedioate <=> LL-2,6-Diaminoheptanedioate. N-Succinyl-LL-2,6-diaminoheptanedioate + H2O <=> Succinate + LL-2,6-Diaminoheptanedioate (R02734, EC 3.5.1.18). Catalysed by succinyl-diaminopimelate desuccinylase: C9I47_1130.
- LL-2,6-Diaminoheptanedioate <=> meso-2,6-Diaminoheptanedioate (R02735, EC 5.1.1.7). Catalysed by diaminopimelate epimerase: C9I47_0451.
- meso-2,6-Diaminoheptanedioate <=> L-Lysine. meso-2,6-Diaminoheptanedioate <=> L-Lysine + CO2 (R00451, EC 4.1.1.20). Catalysed by bifunctional diaminopimelate decarboxylase / aspartate kinase: C9I47_0891.
- 2-Carboxy-2,5-dihydro-5-oxofuran-2-acetate <=> 2-Oxo-2,3-dihydrofuran-5-acetate. 2-Carboxy-2,5-dihydro-5-oxofuran-2-acetate <=> 2-Oxo-2,3-dihydrofuran-5-acetate + CO2 (R03470, EC 4.1.1.44). Catalysed by 4-carboxymuconolactone decarboxylase: C9I47_2292.
- 3-Hydroxy-3-(4-methylpent-3-en-1-yl)glutaryl-CoA <=> 7-Methyl-3-oxo-6-octenoyl-CoA. 3-Hydroxy-3-(4-methylpent-3-en-1-yl)glutaryl-CoA <=> 7-Methyl-3-oxo-6-octenoyl-CoA + Acetate (R08090, EC 4.1.3.4). Catalysed by hydroxymethylglutaryl-CoA lyase: C9I47_1892.
- 7-Methyl-3-oxo-6-octenoyl-CoA <=> 5-Methylhex-4-enoyl-CoA + Acetyl-CoA. 7-Methyl-3-oxo-6-octenoyl-CoA + CoA <=> 5-Methylhex-4-enoyl-CoA + Acetyl-CoA (R08091, EC 2.3.1.16). Catalysed by acetyl-CoA acyltransferase: C9I47_1628.
- (2E)-5-Methylhexa-2,4-dienoyl-CoA <=> 3-Hydroxy-5-methylhex-4-enoyl-CoA. (2E)-5-Methylhexa-2,4-dienoyl-CoA + H2O <=> 3-Hydroxy-5-methylhex-4-enoyl-CoA (R08093, EC 4.2.1.17). Catalysed by 3-hydroxyacyl-CoA dehydrogenase / enoyl-CoA hydratase / 3-hydroxybutyryl-CoA epimerase: C9I47_1279.
- 3-Hydroxy-5-methylhex-4-enoyl-CoA <=> 5-Methyl-3-oxo-4-hexenoyl-CoA. 3-Hydroxy-5-methylhex-4-enoyl-CoA + NAD+ <=> 5-Methyl-3-oxo-4-hexenoyl-CoA + NADH + H+ (R08094, EC 1.1.1.35). Catalysed by 3-hydroxyacyl-CoA dehydrogenase / enoyl-CoA hydratase / 3-hydroxybutyryl-CoA epimerase: C9I47_1279.
- 5-Methyl-3-oxo-4-hexenoyl-CoA <=> 3-Methylcrotonyl-CoA. 5-Methyl-3-oxo-4-hexenoyl-CoA + CoA <=> 3-Methylcrotonyl-CoA + Acetyl-CoA (R08095, EC 2.3.1.16). Catalysed by acetyl-CoA acyltransferase: C9I47_1628.
- O-Phospho-L-serine <=> 3-Phosphonooxypyruvate. O-Phospho-L-serine + 2-Oxoglutarate <=> 3-Phosphonooxypyruvate + L-Glutamate (R04173, EC 2.6.1.52). Catalysed by phosphoserine aminotransferase: C9I47_1688.
- 2,3,4,5-Tetrahydrodipicolinate <=> (2S,4S)-4-Hydroxy-2,3,4,5-tetrahydrodipicolinate. 2,3,4,5-Tetrahydrodipicolinate + NAD+ + H2O <=> (2S,4S)-4-Hydroxy-2,3,4,5-tetrahydrodipicolinate + NADH + H+ (R04198, EC 1.17.1.8). Catalysed by 4-hydroxy-tetrahydrodipicolinate reductase: C9I47_1534.
- 2,3,4,5-Tetrahydrodipicolinate <=> (2S,4S)-4-Hydroxy-2,3,4,5-tetrahydrodipicolinate. 2,3,4,5-Tetrahydrodipicolinate + NADP+ + H2O <=> (2S,4S)-4-Hydroxy-2,3,4,5-tetrahydrodipicolinate + NADPH + H+ (R04199, EC 1.17.1.8). Catalysed by 4-hydroxy-tetrahydrodipicolinate reductase: C9I47_1534.
- Protoanemonin <=> cis-Acetylacrylate. Protoanemonin + H2O <=> cis-Acetylacrylate (R05510, EC 3.1.1.45). Catalysed by carboxymethylenebutenolidase: C9I47_1322, C9I47_1808.
- 2,3,4,5-Tetrahydrodipicolinate <=> N-Succinyl-2-L-amino-6-oxoheptanedioate. Succinyl-CoA + 2,3,4,5-Tetrahydrodipicolinate + H2O <=> CoA + N-Succinyl-2-L-amino-6-oxoheptanedioate (R04365, EC 2.3.1.117). Catalysed by 2,3,4,5-tetrahydropyridine-2,6-dicarboxylate N-succinyltransferase: C9I47_1127.
- N-Succinyl-LL-2,6-diaminoheptanedioate <=> N-Succinyl-2-L-amino-6-oxoheptanedioate. N-Succinyl-LL-2,6-diaminoheptanedioate + 2-Oxoglutarate <=> N-Succinyl-2-L-amino-6-oxoheptanedioate + L-Glutamate (R04475, EC 2.6.1.17). Catalysed by acetylornithine/N-succinyldiaminopimelate aminotransferase: C9I47_2752.
- cis-4-Carboxymethylenebut-2-en-4-olide <=> 2-Maleylacetate. cis-4-Carboxymethylenebut-2-en-4-olide + H2O <=> 2-Maleylacetate (R03893, EC 3.1.1.45). Catalysed by carboxymethylenebutenolidase: C9I47_1322, C9I47_1808.
- 1,2-Dichloroethane <=> 2-Chloroethanol. 1,2-Dichloroethane + H2O <=> 2-Chloroethanol + Hydrochloric acid (R05284, EC 3.8.1.5). Catalysed by haloalkane dehalogenase: C9I47_2934.
- trans-1,3-Dichloropropene <=> trans-3-Chloro-2-propene-1-ol. trans-1,3-Dichloropropene + H2O <=> trans-3-Chloro-2-propene-1-ol + Hydrochloric acid (R05367, EC 3.8.1.5). Catalysed by haloalkane dehalogenase: C9I47_2934.
- trans-3-Chloro-2-propene-1-ol <=> trans-3-Chloroallyl aldehyde. trans-3-Chloro-2-propene-1-ol + NAD+ <=> trans-3-Chloroallyl aldehyde + NADH + H+ (R05233, EC 1.1.1.1). Catalysed by S-(hydroxymethyl)glutathione dehydrogenase / alcohol dehydrogenase: C9I47_3000.
- cis-1,3-Dichloropropene <=> cis-3-Chloro-2-propene-1-ol. cis-1,3-Dichloropropene + H2O <=> cis-3-Chloro-2-propene-1-ol + Hydrochloric acid (R05368, EC 3.8.1.5). Catalysed by haloalkane dehalogenase: C9I47_2934.
- cis-3-Chloro-2-propene-1-ol <=> cis-3-Chloroallyl aldehyde. cis-3-Chloro-2-propene-1-ol + NAD+ <=> cis-3-Chloroallyl aldehyde + NADH + H+ (R05234, EC 1.1.1.1). Catalysed by S-(hydroxymethyl)glutathione dehydrogenase / alcohol dehydrogenase: C9I47_3000.
- 1,3,4,6-Tetrachloro-1,4-cyclohexadiene <=> 2,4,5-Trichloro-2,5-cyclohexadiene-1-ol. 1,3,4,6-Tetrachloro-1,4-cyclohexadiene + H2O <=> 2,4,5-Trichloro-2,5-cyclohexadiene-1-ol + Hydrochloric acid (R05369, EC 3.8.1.5). Catalysed by haloalkane dehalogenase: C9I47_2934.
- 2,4,5-Trichloro-2,5-cyclohexadiene-1-ol <=> 2,5-Dichloro-2,5-cyclohexadiene-1,4-diol. 2,4,5-Trichloro-2,5-cyclohexadiene-1-ol + H2O <=> 2,5-Dichloro-2,5-cyclohexadiene-1,4-diol + Hydrochloric acid (R05370, EC 3.8.1.5). Catalysed by haloalkane dehalogenase: C9I47_2934.
- Benzoylacetyl-CoA <=> Benzoyl-CoA. Benzoylacetyl-CoA + CoA <=> Benzoyl-CoA + Acetyl-CoA (R05506, EC 2.3.1.16). Catalysed by acetyl-CoA acyltransferase: C9I47_1628.
- Phenylpropanoate <=> cis-3-(Carboxy-ethyl)-3,5-cyclo-hexadiene-1,2-diol. Phenylpropanoate + Oxygen + NADH + H+ <=> cis-3-(Carboxy-ethyl)-3,5-cyclo-hexadiene-1,2-diol + NAD+ (R06782, EC 1.14.12.19). Catalysed by 3-phenylpropionate/trans-cinnamate dioxygenase ferredoxin component: C9I47_0873.
- cis-2-Chloro-4-carboxymethylenebut-2-en-1,4-olide <=> 2-Chloromaleylacetate. cis-2-Chloro-4-carboxymethylenebut-2-en-1,4-olide + H2O <=> 2-Chloromaleylacetate (R05511, EC 3.1.1.45). Catalysed by carboxymethylenebutenolidase: C9I47_1322, C9I47_1808.
- trans-4-Carboxymethylenebut-2-en-4-olide <=> 2-Maleylacetate. trans-4-Carboxymethylenebut-2-en-4-olide + H2O <=> 2-Maleylacetate (R06838, EC 3.1.1.45). Catalysed by carboxymethylenebutenolidase: C9I47_1322, C9I47_1808.
- 2,5-Dichloro-carboxymethylenebut-2-en-4-olide <=> 2,5-Dichloro-4-oxohex-2-enedioate. 2,5-Dichloro-carboxymethylenebut-2-en-4-olide + H2O <=> 2,5-Dichloro-4-oxohex-2-enedioate (R06835, EC 3.1.1.45). Catalysed by carboxymethylenebutenolidase: C9I47_1322, C9I47_1808.
- 1-Hydroxymethylnaphthalene <=> 1-Naphthaldehyde. 1-Hydroxymethylnaphthalene + NAD+ <=> 1-Naphthaldehyde + NADH + H+ (R06917, EC 1.1.1.1). Catalysed by S-(hydroxymethyl)glutathione dehydrogenase / alcohol dehydrogenase: C9I47_3000.
- (2-Naphthyl)methanol <=> 2-Naphthaldehyde. (2-Naphthyl)methanol + NAD+ <=> 2-Naphthaldehyde + NADH + H+ (R06927, EC 1.1.1.1). Catalysed by S-(hydroxymethyl)glutathione dehydrogenase / alcohol dehydrogenase: C9I47_3000.
- 2-Phenylacetamide <=> Phenylacetic acid. 2-Phenylacetamide + H2O <=> Phenylacetic acid + Ammonia (R02540, EC 3.5.1.4). Catalysed by amidase: C9I47_2307.
- beta-1,2,3,4,5,6-Hexachlorocyclohexane <=> beta-2,3,4,5,6-Pentachlorocyclohexanol. beta-1,2,3,4,5,6-Hexachlorocyclohexane + H2O <=> beta-2,3,4,5,6-Pentachlorocyclohexanol + Hydrochloric acid (R07669, EC 3.8.1.5). Catalysed by haloalkane dehalogenase: C9I47_2934.
- beta-2,3,4,5,6-Pentachlorocyclohexanol <=> beta-2,3,5,6-Tetrachloro-1,4-cyclohexanediol. beta-2,3,4,5,6-Pentachlorocyclohexanol + H2O <=> beta-2,3,5,6-Tetrachloro-1,4-cyclohexanediol + Hydrochloric acid (R07670, EC 3.8.1.5). Catalysed by haloalkane dehalogenase: C9I47_2934.
- Benzamide <=> Benzoate. Benzamide + H2O <=> Benzoate + Ammonia (R05590, EC 3.5.1.4). Catalysed by amidase: C9I47_2307.
- Trinitrotoluene <=> 4-Hydroxylamino-2,6-dinitrotoluene. Trinitrotoluene + 2 NADPH + 2 H+ <=> 4-Hydroxylamino-2,6-dinitrotoluene + 2 NADP+ + H2O (R08014, EC 1.-.-.-). Catalysed by N-ethylmaleimide reductase: C9I47_2371.
- Trinitrotoluene <=> 4-Hydroxylamino-2,6-dinitrotoluene. Trinitrotoluene + 2 NADH + 2 H+ <=> 4-Hydroxylamino-2,6-dinitrotoluene + 2 NAD+ + H2O (R08017, EC 1.-.-.-). Catalysed by N-ethylmaleimide reductase: C9I47_2371.
- Trinitrotoluene <=> 2-Hydroxylamino-4,6-dinitrotoluene. Trinitrotoluene + 2 NADH + 2 H+ <=> 2-Hydroxylamino-4,6-dinitrotoluene + 2 NAD+ + H2O (R08042, EC 1.-.-.-). Catalysed by N-ethylmaleimide reductase: C9I47_2371.
- Links (R)-(+)-Citronellal and Citronellate. (R)-(+)-Citronellal + NAD+ + H2O <=> Citronellate + NADH + H+ (R08087, EC 1.2.1.-). Catalysed by citronellol/citronellal dehydrogenase: C9I47_2755.
- Links (S)-(-)-Citronellal and Citronellate. (S)-(-)-Citronellal + NAD+ + H2O <=> Citronellate + NADH + H+ (R08096, EC 1.2.1.-). Catalysed by citronellol/citronellal dehydrogenase: C9I47_2755.
- 5-Fluoromuconolactone <=> 2-Maleylacetate. 5-Fluoromuconolactone + H2O <=> 2-Maleylacetate + Hydrofluoric acid (R08120, EC 3.1.1.45). Catalysed by carboxymethylenebutenolidase: C9I47_1322, C9I47_1808.
- 4-Fluoromuconolactone <=> 2-Maleylacetate. 4-Fluoromuconolactone + H2O <=> 2-Maleylacetate + Hydrofluoric acid (R08121, EC 3.1.1.45). Catalysed by carboxymethylenebutenolidase: C9I47_1322, C9I47_1808.
- 2,3,5-Trichlorodienelactone <=> 2,3,5-Trichloromaleylacetate. 2,3,5-Trichlorodienelactone + H2O <=> 2,3,5-Trichloromaleylacetate (R09136, EC 3.1.1.45). Catalysed by carboxymethylenebutenolidase: C9I47_1322, C9I47_1808.
- 3-Chloro-2-methyldienelactone <=> 3-Chloro-2-methylmaleylacetate. 3-Chloro-2-methyldienelactone + H2O <=> 3-Chloro-2-methylmaleylacetate (R09220, EC 3.1.1.45). Catalysed by carboxymethylenebutenolidase: C9I47_1322, C9I47_1808.
- 2-Chloro-5-methyl-cis-dienelactone <=> 2-Chloro-5-methylmaleylacetate. 2-Chloro-5-methyl-cis-dienelactone + H2O <=> 2-Chloro-5-methylmaleylacetate (R09222, EC 3.1.1.45). Catalysed by carboxymethylenebutenolidase: C9I47_1322, C9I47_1808.
- Links beta-Citronellol and (R)-(+)-Citronellal. beta-Citronellol + NAD+ <=> (R)-(+)-Citronellal + NADH + H+ (R10125, EC 1.1.1.-). Catalysed by citronellol/citronellal dehydrogenase: C9I47_2755.
- Links (-)-Citronellol and (S)-(-)-Citronellal. (-)-Citronellol + NAD+ <=> (S)-(-)-Citronellal + NADH + H+ (R10126, EC 1.1.1.-). Catalysed by citronellol/citronellal dehydrogenase: C9I47_2755.
- 3,24-Dioxocholest-4-en-26-oyl-CoA <=> 3-Oxochol-4-en-24-oyl-CoA. 3,24-Dioxocholest-4-en-26-oyl-CoA + CoA <=> 3-Oxochol-4-en-24-oyl-CoA + Propanoyl-CoA (R13467, EC 2.3.1.16). Catalysed by acetyl-CoA acyltransferase: C9I47_1628.
- 3,22-Dioxochol-4-en-24-oyl-CoA <=> 3-Oxopregnene-20-carboxyl-CoA. 3,22-Dioxochol-4-en-24-oyl-CoA + CoA <=> 3-Oxopregnene-20-carboxyl-CoA + Acetyl-CoA (R13471, EC 2.3.1.16). Catalysed by acetyl-CoA acyltransferase: C9I47_1628.
- 3-[(3aS,4S,5R,7aS)-5-Hydroxy-7a-methyl-1-oxooctahydro-1H-inden-4-yl]-3-oxopropanoyl-CoA <=> (3aS,4S,5R,7aS)-5-Hydroxy-7a-methyl-1-oxooctahydro-1H-indene-4-carboxyl-CoA + Acetyl-CoA. 3-[(3aS,4S,5R,7aS)-5-Hydroxy-7a-methyl-1-oxooctahydro-1H-inden-4-yl]-3-oxopropanoyl-CoA + CoA <=> (3aS,4S,5R,7aS)-5-Hydroxy-7a-methyl-1-oxooctahydro-1H-indene-4-carboxyl-CoA + Acetyl-CoA (R13479, EC 2.3.1.16). Catalysed by acetyl-CoA acyltransferase: C9I47_1628.
- 9-Carboxy-6-methyl-3,7-dioxononanoyl-CoA <=> 7-Carboxy-4-methyl-5-oxoheptanoyl-CoA. 9-Carboxy-6-methyl-3,7-dioxononanoyl-CoA + CoA <=> 7-Carboxy-4-methyl-5-oxoheptanoyl-CoA + Acetyl-CoA (R13483, EC 2.3.1.16). Catalysed by acetyl-CoA acyltransferase: C9I47_1628.

The pathway described above: Microbial metabolism in diverse environments - Marilutibacter maris
KEGG pathway lmb01120

Modules complete in this genome
- Pentose phosphate pathway, non-oxidative phase, fructose-6P => ribose-5P (M00007)
- Entner-Doudoroff pathway, glucose-6P => glyceraldehyde-3P + pyruvate (M00008)
- Assimilatory sulfate reduction, sulfate => H2S (M00176)
- CAM (Crassulacean acid metabolism), dark (M00168)
- Methylcitrate cycle (M00982)
